Thiamine metabolism in Lactobacillus plantarum subsp plantarum P 8
Subsystem of AGORA2 Lactobacillus plantarum subsp plantarum P 8, a genome-scale metabolic model of Lactobacillus plantarum subsp plantarum P 8, version 2.01. It holds 11 reactions and 16 genes.
Reactions are grouped by the subsystem they have in other AGORA2 strains.

1. 4-amino-5-hydroxymethyl-2-methylpyrimidine synthetase
   5-amino-1-(5-phospho-D-ribosyl)imidazole + H2O → 4-Amino-5-hydroxymethyl-2-methylpyrimidine + glycolaldehyde + 0.5 O2 + phosphate  (cytoplasm)

2. hydroxymethylpyrimidine kinase (ATP), EC 2.7.1.49
   4-Amino-5-hydroxymethyl-2-methylpyrimidine + ATP → 4-Amino-2-methyl-5-phosphomethylpyrimidine + ADP + H+  (cytoplasm)
   Genes: LBP_RS00450

3. phosphomethylpyrimidine kinase, EC 2.7.4.7
   4-Amino-2-methyl-5-phosphomethylpyrimidine + ATP → 2-Methyl-4-amino-5-hydroxymethylpyrimidine diphosphate + ADP  (cytoplasm)
   Genes: 767468.48.93_18.peg

4. thiamine-phosphate diphosphorylase, EC 2.5.1.3
   2-Methyl-4-amino-5-hydroxymethylpyrimidine diphosphate + 4-Methyl-5-(2-phosphoethyl)-thiazole + H+ → Diphosphate + Thiamin monophosphate  (cytoplasm)
   Genes: LBP_RS00455

5. thiamine-phosphate kinase, EC 2.7.4.16
   ATP + Thiamin monophosphate → ADP + Thiamine diphosphate  (cytoplasm)
   Genes: WP_041142864.1 or LBP_RS06495

6. Thiamine-phosphate diphosphorylase
   2-Methyl-4-amino-5-hydroxymethylpyrimidine diphosphate + 4-Methyl-5-[2-(phosphonooxy)ethyl]-1,3-thiazole-2-carboxylate + 2 H+ ⇌ CO2 + Diphosphate + Thiamin monophosphate  (cytoplasm)
   Genes: 767468.48.94_5.peg

7. tRNA uracil 4-sulfurtransferase
   Adenylyl-[ThiS protein] + S-sulfanylcysteine-[IscS protein] + NADPH ⇌ AMP + HS-[IscS protein] + NADP+ + Thiocarboxy-[ThiS protein]  (cytoplasm)
   Genes: 767468.48.1911_21.peg

8. thiazole phosphate synthesis
   ATP + L-cysteine + 1-deoxy-D-xylulose 5-phosphate + L-tyrosine → 4-Hydroxy-benzyl alcohol + 4-Methyl-5-(2-phosphoethyl)-thiazole + L-alanine + AMP + CO2 + H2O + H+ + Diphosphate  (cytoplasm)
   Genes: LBP_RS07220 and unknown genes and (C7M33_RS00535 [WP_003640843.1] or LBP_RS08605 or LBP_RS09360) and unknown genes

9. Thiamin Pyrophosphokinase (Ec 2.7.6.2)
   ATP + Thiamin → AMP + H+ + Thiamine diphosphate  (cytoplasm)
   Genes: LBP_RS06045

10. thiaminase, EC 3.5.99.2
   H2O + Thiamin → 4-Amino-5-hydroxymethyl-2-methylpyrimidine + 4-Methyl-5-(2-hydroxyethyl)-thiazole + H+  (cytoplasm)
   Genes: C7M33_RS07290 [WP_003641817.1] or LBP_RS00950

11. hydroxyethylthiazole kinase, EC 2.7.1.50
   4-Methyl-5-(2-hydroxyethyl)-thiazole + ATP → 4-Methyl-5-(2-phosphoethyl)-thiazole + ADP + H+  (cytoplasm)
   Genes: thiM [WP_003646308.1] or LBP_RS00445

Genes: thiM, LBP_RS00445, LBP_RS00450, 767468.48.93_18.peg, 767468.48.1911_21.peg, LBP_RS07220, C7M33_RS00535, LBP_RS08605, LBP_RS09360, LBP_RS06045, C7M33_RS07290, LBP_RS00950, WP_041142864.1, LBP_RS06495, LBP_RS00455, 767468.48.94_5.peg